TBhypo3815 (celawson87/reverseEcology): Purine metabolism
Organism: an organism or community that the file does not name
30 reactions and 26 genes.
The model file names no subsystems; reactions are grouped by the subsystem or pathway that their identifiers have in BiGG, VMH, KEGG or MetaCyc, so a group may be only a fragment of its pathway.

- H2O + H+ + Deoxyadenosine → NH3 + Deoxyinosine in the cytosol. Deoxyadenosine aminohydrolase (EC 3.5.4.4), encoded by TBhypo3815_CDS_3062 or TBhypo3815_CDS_4541 or TBhypo3815_CDS_3061.
- PRPP + Guanine → PPi + GMP in the cytosol. GMP:pyrophosphate phosphoribosyltransferase (EC 2.4.2.22, 2.4.2.7, 2.4.2.8), encoded by TBhypo3815_CDS_2842.
- ATP + GMP ⇌ ADP + GDP in the cytosol. ATP:(d)GMP phosphotransferase (EC 2.7.4.8), encoded by TBhypo3815_CDS_4402.
- ATP + GTP ⇌ AMP + Guanosine 5'-triphosphate,3'-diphosphate in the cytosol. ATP:GTP 3'-pyrophosphotransferase (EC 2.7.6.5), encoded by TBhypo3815_CDS_1940.
- ATP + dAMP ⇌ ADP + dADP in the cytosol. ATP:AMP phosphotransferase (EC 2.7.4.11, 2.7.4.3), encoded by TBhypo3815_CDS_4697.
- ATP + dADP ⇌ ADP + dATP in the cytosol. ATP:nucleoside-diphosphate phosphatransferase (EC 2.7.4.6), encoded by TBhypo3815_CDS_3140.
- H2O + H+ + Adenosine → NH3 + Inosine in the cytosol. Adenosine aminohydrolase (EC 3.5.4.4), encoded by TBhypo3815_CDS_3062 or TBhypo3815_CDS_4541 or TBhypo3815_CDS_3061.
- ATP + L-Aspartate + 5'-Phosphoribosyl-4-carboxy-5-aminoimidazole → ADP + Phosphate + 2 H+ + SAICAR in the cytosol. 1-(5-Phosphoribosyl)-5-amino-4-carboxyimidazole:L-aspartate ligase (EC 6.3.2.6), encoded by TBhypo3815_CDS_3660.
- SAICAR ⇌ Fumarate + AICAR in the cytosol. 1-(5'-Phosphoribosyl)-5-amino-4-(N-succinocarboxamide)-imidazole (EC 4.3.2.2), encoded by TBhypo3815_CDS_3639.
- Adenylosuccinate ⇌ AMP + Fumarate in the cytosol. N6-(1,2-Dicarboxyethyl)AMP AMP-lyase (EC 4.3.2.2), encoded by TBhypo3815_CDS_3639.
- 10-Formyltetrahydrofolate + AICAR ⇌ Tetrahydrofolate + FAICAR in the cytosol. 10-Formyltetrahydrofolate:5'-phosphoribosyl-5-amino-4- (EC 2.1.2.3), encoded by (TBhypo3815_CDS_4901 or TBhypo3815_CDS_2882) and (TBhypo3815_CDS_4901 or TBhypo3815_CDS_2882).
- H2O + IMP ⇌ FAICAR in the cytosol. IMP 1,2-hydrolase (decyclizing) (EC 2.1.2.3, 3.5.4.10), encoded by (TBhypo3815_CDS_4901 or TBhypo3815_CDS_2882) and (TBhypo3815_CDS_4901 or TBhypo3815_CDS_2882).
- PRPP + HYXN → PPi + IMP in the cytosol. IMP:pyrophosphate phosphoribosyltransferase (EC 2.4.2.8), encoded by TBhypo3815_CDS_2842.
- GTP + L-Aspartate + IMP → Phosphate + GDP + 2 H+ + Adenylosuccinate in the cytosol. IMP:L-aspartate ligase (GDP-forming) (EC 6.3.4.4), encoded by TBhypo3815_CDS_3647.
- H2O + ATP + L-Glutamine + N-Formyl-GAR → ADP + Phosphate + L-Glutamate + H+ + 5'-Phosphoribosylformylglycinamidine in the cytosol. 5'-Phosphoribosylformylglycinamide:L-glutamine amido-ligase (EC 6.3.5.3), encoded by TBhypo3815_CDS_4180 and TBhypo3815_CDS_4182 and TBhypo3815_CDS_4181.
- ATP + 5'-Phosphoribosylformylglycinamidine ⇌ ADP + Phosphate + H+ + AIR in the cytosol. 2-(Formamido)-N1-(5-phosphoribosyl)acetamidine cyclo-ligase (EC 6.3.3.1), encoded by TBhypo3815_CDS_3396.
- ATP + IDP ⇌ ADP + ITP in the cytosol. ATP:nucleoside-diphosphate phosphatransferase (EC 2.7.4.6), encoded by TBhypo3815_CDS_3140.
- H2O + NAD + HYXN ⇌ NADH + H+ + XAN in the cytosol. Xanthine:NAD+ oxidoreductase (EC 1.17.1.4), encoded by (TBhypo3815_CDS_3100 or TBhypo3815_CDS_3893) or (TBhypo3815_CDS_3893 or TBhypo3815_CDS_3099).
- H2O + NAD + XAN → NADH + H+ + Urate in the cytosol. xanthine:NAD+ oxidoreductase (EC 1.1.1.204, 1.17.1.4), encoded by unknown gene and (TBhypo3815_CDS_3100 or TBhypo3815_CDS_3893) and (TBhypo3815_CDS_3893 or TBhypo3815_CDS_3099).
- PRPP + XAN → PPi + XMP in the cytosol. XMP:pyrophosphate phosphoribosyltransferase (EC 2.4.2.22, 2.4.2.8), encoded by TBhypo3815_CDS_2842.
- H2O + ATP + L-Glutamine + XMP → PPi + AMP + L-Glutamate + H+ + GMP in the cytosol. Xanthosine-5'-phosphate:L-glutamine amido-ligase (AMP-forming) (EC 6.3.5.2), encoded by TBhypo3815_CDS_5095.
- H2O + L-Glutamine + PRPP → PPi + L-Glutamate + 5-Phosphoribosylamine in the cytosol. 5-Phosphoribosylamine:pyrophosphate phosphoribosyltransferase (EC 2.4.2.14), encoded by TBhypo3815_CDS_3399.
- ATP + Glycine + 5-Phosphoribosylamine → ADP + Phosphate + H+ + GAR in the cytosol. 5-Phospho-D-ribosylamine:glycine ligase (ADP-forming) (EC 6.3.4.13), encoded by TBhypo3815_CDS_3645.
- ATP + AMP ⇌ 2 ADP in the cytosol. ATP:AMP phosphotransferase (EC 2.7.4.3), encoded by TBhypo3815_CDS_4697.
- H+ + 5'-Phosphoribosyl-4-carboxy-5-aminoimidazole → CO2 + AIR in the cytosol. 1-(5-Phospho-D-ribosyl)-5-amino-4-imidazolecarboxylate carboxy-lyase (EC 4.1.1.21), encoded by TBhypo3815_CDS_3643.
- PRPP + Adenine → PPi + AMP in the cytosol. AMP:pyrophosphate phosphoribosyltransferase (EC 2.4.2.7, 2.4.2.8), encoded by TBhypo3815_CDS_3829.
- ATP + dGMP ⇌ ADP + dGDP in the cytosol. ATP:(d)GMP phosphotransferase (EC 2.7.4.12, 2.7.4.8), encoded by TBhypo3815_CDS_4402.
- ATP + dGDP ⇌ ADP + dGTP in the cytosol. ATP:nucleoside-diphosphate phosphatransferase (EC 2.7.4.6), encoded by TBhypo3815_CDS_3140.
- ATP + GDP ⇌ ADP + GTP in the cytosol. ATP:nucleoside-diphosphate phosphatransferase (EC 2.7.4.6), encoded by TBhypo3815_CDS_3140.
- ATP + CO2 + NH3 ⇌ ADP + H+ + Carbamoylphosphate in the cytosol. ATP:carbamate phosphotransferase (EC 2.7.2.2), encoded by TBhypo3815_CDS_3422.